Pathway: Mismatch repair - Lysobacter antibioticus 76
KEGG pathway lab03430
Organism: Lysobacter antibioticus 76 (Prokaryotes > Bacteria > other Gammaproteobacteria > Lysobacter)
The steps and any description are KEGG's general ones. This genome's genes are matched to them by orthology.
Class: Genetic Information Processing > Replication and repair

[Genes]
  mutS (LA76x_2026): DNA mismatch repair protein MutS [K03555]
  mutL (LA76x_2071): DNA mismatch repair MutL family protein [K03572]
  uvrD (LA76x_0273): DNA helicase II [K03657; EC 5.6.2.4]
  LA76x_0385: uvrD/REP helicase N-terminal domain protein [K03657; EC 5.6.2.4]
  LA76x_2541: exonuclease family protein [K01141; EC 3.1.11.1]
  xseA (LA76x_3458): exodeoxyribonuclease VII, large subunit [K03601; EC 3.1.11.6]
  xseB (LA76x_1899): exodeoxyribonuclease VII, small subunit [K03602; EC 3.1.11.6]
  recJ (LA76x_2853): single-stranded-DNA-specific exonuclease RecJ [K07462; EC 3.1.-.-]
  ssb (LA76x_1658): single-stranded DNA-binding family protein [K03111]
  LA76x_1904: DNA polymerase III, &alpha subunit [K02337; EC 2.7.7.7]
  dnaN (LA76x_0002): DNA polymerase III, beta subunit [K02338; EC 2.7.7.7]
  dnaX (LA76x_3517): DNA polymerase III, subunit gamma and tau [K02343; EC 2.7.7.7]
  holA (LA76x_1862): DNA polymerase III, delta subunit [K02340; EC 2.7.7.7]
  holB (LA76x_3494): DNA polymerase III, delta' subunit [K02341; EC 2.7.7.7]
  dnaQ (LA76x_3542): DNA polymerase III, epsilon subunit [K02342; EC 2.7.7.7]
  LA76x_1112: DNA polymerase III chi subunit, HolC family protein [K02339; EC 2.7.7.7]
  ligA (LA76x_2465): DNA ligase, NAD-dependent [K01972; EC 6.5.1.2]
